Pathway: Biosynthesis of various plant secondary metabolites - Streptococcus pyogenes MGAS10394 (serotype M6)
KEGG pathway spa00999
Organism: Streptococcus pyogenes MGAS10394 (serotype M6) (Prokaryotes > Bacteria > Bacilli > Streptococcus)
The steps and any description are KEGG's general ones. This genome's genes are matched to them by orthology.
Class: Metabolism > Biosynthesis of other secondary metabolites

## Reactions
* L-Methionine => S-Adenosyl-L-methionine. Orthophosphate + Diphosphate + S-Adenosyl-L-methionine <=> ATP + L-Methionine + H2O (R00177, EC 2.5.1.6). Catalysed by S-adenosylmethionine synthetase: M6_Spy1082, M6_Spy1147, M6_Spy0479.
* cis-beta-D-Glucosyl-2-hydroxycinnamate => cis-2-Hydroxycinnamate. cis-beta-D-Glucosyl-2-hydroxycinnamate + H2O <=> cis-2-Hydroxycinnamate + D-Glucose (R04998, EC 3.2.1.21). Catalysed by beta-glucosidase: M6_Spy1331.
* 3-Dehydroshikimate => 3,5-Dehydroshikimate. 3-Dehydroshikimate + NADP+ <=> 3,5-Dehydroshikimate + NADPH + H+ (R12885, EC 1.1.1.25). Catalysed by shikimate dehydrogenase: M6_Spy0475.
